Cardiolipin Biosynthesis CL(18:1(9Z)/16:0/18:2(9Z,12Z)/18:2(9Z,12Z)) (SMP0094374, PW095395)

Organism: Rattus norvegicus
Category: Metabolic

Summary
Cardiolipin (CL) is an important component of the inner mitochondrial membrane where it constitutes about 20% of the total lipid composition. It is essential for the optimal function of numerous enzymes that are involved in mitochondrial energy metabolism (Wikipedia). Cardiolipin biosynthesis occurs mainly in the mitochondria, but there also exists an alternative synthesis route for CDP-diacylglycerol that takes place in the endoplasmic reticulum. This second route may supplement this pathway. All membrane-localized enzymes are coloured dark green in the image. First, dihydroxyacetone phosphate (or glycerone phosphate) from glycolysis is used by the cytosolic enzyme glycerol-3-phosphate dehydrogenase [NAD(+)] to synthesize sn-glycerol 3-phosphate. Second, the mitochondrial outer membrane enzyme glycerol-3-phosphate acyltransferase esterifies an acyl-group to the sn-1 position of sn-glycerol 3-phosphate to form 1-acyl-sn-glycerol 3-phosphate (lysophosphatidic acid or LPA). Third, the enzyme 1-acyl-sn-glycerol-3-phosphate acyltransferase converts LPA into phosphatidic acid (PA or 1,2-diacyl-sn-glycerol 3-phosphate) by esterifying an acyl-group to the sn-2 position of the glycerol backbone. PA is then transferred to the inner mitochondrial membrane to continue cardiolipin synthesis. Fourth, magnesium-dependent phosphatidate cytidylyltransferase catalyzes the conversion of PA into CDP-diacylglycerol. Fifth, CDP-diacylglycerol--glycerol-3-phosphate 3-phosphatidyltransferase synthesizes phosphatidylglycerophosphate (PGP). Sixth, phosphatidylglycerophosphatase and protein-tyrosine phosphatase dephosphorylates PGP to form phosphatidylglycerol (PG). Last, cardiolipin synthase catalyzes the synthesis of cardiolipin by transferring a phosphatidyl group from a second CDP-diacylglycerol to PG. It requires a divalent metal cation cofactor.

Reactions
1. NADH + Dihydroxyacetone phosphate + Hydrogen Ion => NAD + Glycerol 3-phosphate; catalyst: Glycerol-3-phosphate dehydrogenase [NAD(+)], cytoplasmic (Gpd1l)
2. Oleoyl-CoA + Glycerol 3-phosphate => Coenzyme A + LPA(18:1(9Z)/0:0); catalyst: Glycerol-3-phosphate acyltransferase 2, mitochondrial (Gpat2)
3. LPA(18:1(9Z)/0:0) + Palmityl-CoA => Coenzyme A + PA(18:1(9Z)/16:0); catalyst: 1-acylglycerol-3-phosphate O-acyltransferase 1
4. Transport: PA(18:1(9Z)/16:0) [Mitochondrial Outer Membrane] => PA(18:1(9Z)/16:0) [Mitochondrial Inner Membrane]
5. PA(18:1(9Z)/16:0) + Cytidine triphosphate => CDP-DG(18:1(9Z)/16:0) + Pyrophosphate; catalyst: Phosphatidate cytidylyltransferase (Cds2); EC 2.7.7.41
6. CDP-DG(18:1(9Z)/16:0) + Glycerol 3-phosphate => Cytidine monophosphate + PGP(18:1(9Z)/16:0); catalyst: CDP-diacylglycerol--glycerol-3-phosphate 3-phosphatidyltransferase (Pgs1); EC 2.7.8.5
7. PGP(18:1(9Z)/16:0) + Water => PG(18:1(9Z)/16:0) + Phosphate; catalyst: Phosphatidylglycerophosphatase and protein-tyrosine phosphatase 1 (Ptpmt1)
8. CDP-DG(18:2(9Z,12Z)/18:2(9Z,12Z)) + PG(18:1(9Z)/16:0) => Cytidine monophosphate + CL(18:1(9Z)/16:0/18:2(9Z,12Z)/18:2(9Z,12Z)); catalyst: Cardiolipin synthase (CMP-forming) (Crls1)

Linked pathways
Glycolysis via Dihydroxyacetone phosphate

Proteins
Phosphatidate cytidylyltransferase (Cds2, G3V8W2); Phosphatidylglycerophosphatase and protein-tyrosine phosphatase 1 (Ptpmt1, G3V7B6); CDP-diacylglycerol--glycerol-3-phosphate 3-phosphatidyltransferase (Pgs1, D4A5W8); Cardiolipin synthase (CMP-forming) (Crls1, Q5U2V5); Glycerol-3-phosphate dehydrogenase [NAD(+)] (Gpd1l, D3ZAP9); Glycerol-3-phosphate acyltransferase 2, mitochondrial (Gpat2, D3ZI76); 1-acylglycerol-3-phosphate O-acyltransferase 1

Metabolites
CDP-DG(18:1(9Z)/16:0); CDP-DG(18:2(9Z,12Z)/18:2(9Z,12Z)); CL(18:1(9Z)/16:0/18:2(9Z,12Z)/18:2(9Z,12Z)); Coenzyme A; Cytidine monophosphate; Cytidine triphosphate; Dihydroxyacetone phosphate; Glycerol 3-phosphate; Hydrogen Ion; LPA(18:1(9Z)/0:0); NAD; NADH; Oleoyl-CoA; PA(18:1(9Z)/16:0); PG(18:1(9Z)/16:0); PGP(18:1(9Z)/16:0); Palmityl-CoA; Phosphate; Pyrophosphate; Water